AGORA2 Staphylococcus aureus M0334: Tetrahydrobiopterin metabolism
Organism: Staphylococcus aureus M0334
3 reactions and 2 genes.

1. 6, 7-Dihydropteridine Reductase, EC 1.5.1.34
   6,7-dihydrobiopterin + H+ + NADH -> NAD+ + 5,6,7,8-tetrahydrobiopterin  (cytosol)
   Genes: UGS_RS07110

2. GTP Cyclohydrolase I, EC 3.5.4.16
   GTP + H2O -> 7,8-dihydroneopterin 3-triphosphate(4-) + Formate + H+  (cytosol)
   Genes: 1158522.3.1327_2.peg

3. NADPH:6, 7-Dihydropteridine Oxidoreductase Ec:1.5.1.34
   6,7-dihydrobiopterin + H+ + NADPH -> NADP+ + 5,6,7,8-tetrahydrobiopterin  (cytosol)
   Genes: UGS_RS07110

Genes: UGS_RS07110, 1158522.3.1327_2.peg